Cardiolipin Biosynthesis CL(14:1(9Z)/14:1(11Z)/18:1(11Z)/20:0) (SMP0009620, PW010478)

Organism: Saccharomyces cerevisiae
Category: Metabolite Pathway / Metabolic

Reactions
1. Hydrogen Ion + Glycerone phosphate + NADPH => NADP + Glycerol 3-phosphate
2. (2E)-Hexadecenoyl-CoA + Glycerol 3-phosphate => Coenzyme A + 1-palmitoylglycerol 3-phosphate; enzyme: Glycerol-3-phosphate O-acyltransferase (GPT2, SCT1)
3. Palmityl-CoA + 1-palmitoylglycerol 3-phosphate => Coenzyme A + PA(14:1(9Z)/14:1(11Z)); enzyme: oleoyl-CoA: lysophosphatidate acyltransferase (LOA1, ALE1, TGL4, SLC1, TGL5)
4. Transport: PA(14:1(9Z)/14:1(11Z)) [Endoplasmic Reticulum] => PA(14:1(9Z)/14:1(11Z)) [Mitochondrial Outer Membrane]; transporter: ERMES COMPLEX (MMM1, MDM12, MDM10, MDM34)
5. Transport: PA(14:1(9Z)/14:1(11Z)) [Mitochondrial Outer Membrane] => PA(14:1(9Z)/14:1(11Z)) [Inner Membrane]; transporter: Ups1/Mdm35p heterodimer (UPS1, MDM35)
6. Cytidine triphosphate + Hydrogen Ion + PA(14:1(9Z)/14:1(11Z)) => CDP-DG(14:1(9Z)/14:1(11Z)) + Pyrophosphate; enzyme: Phosphatidate cytidylyltransferase (CDS1, TAM41); EC 2.7.7.41
7. CDP-DG(14:1(9Z)/14:1(11Z)) + Glycerol 3-phosphate => Cytidine monophosphate + PGP(16:0/16:0) + Hydrogen Ion; enzyme: CDP-diacylglycerol--glycerol-3-phosphate 3-phosphatidyltransferase (PGS1); EC 2.7.8.5
8. Water + PGP(16:0/16:0) => PG(16:0/16:0) + Phosphate; enzyme: Phosphatidylglycerophosphatase GEP4, mitochondrial (GEP4); EC 3.1.3.27
9. PG(16:0/16:0) + CDP-DG(18:1(11Z)/20:0) => Cytidine monophosphate + CL(14:1(9Z)/14:1(11Z)/18:1(11Z)/20:0) + Hydrogen Ion; enzyme: Cardiolipin synthase (CMP-forming) (CRD1); EC 2.7.8.41
10. CL(14:1(9Z)/14:1(11Z)/18:1(11Z)/20:0) => CL(14:1(9Z)/14:1(11Z)/18:1(11Z)/20:0) (the change is not specified)
11. CL(14:1(9Z)/14:1(11Z)/18:1(11Z)/20:0) => 1-MLCL(0:0/16:0/16:0/16:0); enzyme: lipase Cldp1 (CENPK1137D_3078)
12. 1-MLCL(0:0/16:0/16:0/16:0) => 2-MLCL(16:0/16:0/16:0/0:0)
13. 2-MLCL(16:0/16:0/16:0/0:0) => 2-MLCL(16:0/16:0/16:0/0:0) (the change is not specified)
14. 2-MLCL(16:0/16:0/16:0/0:0) => CL(14:1(9Z)/14:1(11Z)/18:1(11Z)/20:0); enzyme: transacylase Taz1p (CENPK1137D_1833)

Proteins
Glycerol-3-phosphate O-acyltransferase 2 (GPT2, P36148); Glycerol-3-phosphate O-acyltransferase 1 (SCT1, P32784); acyl-CoA:lyso-phospholipid acyltransferase (ALE1, Q08548); Probable 1-acyl-sn-glycerol-3-phosphate acyltransferase (SLC1, P33333); Lipase 4 (TGL4, P36165); Lysophosphatidic acid:oleoyl-CoA acyltransferase 1 (LOA1, Q06508); Lipase 5 (TGL5, Q12043); CDP-diacylglycerol--glycerol-3-phosphate 3-phosphatidyltransferase (PGS1, P25578); Phosphatidate cytidylyltransferase, mitochondrial (TAM41, P53230); Phosphatidylglycerophosphatase GEP4, mitochondrial (GEP4, P38812); Protein UPS1, mitochondrial (UPS1, Q05776); Mitochondrial distribution and morphology protein 34 (MDM34, P53083); Phosphatidate cytidylyltransferase (CDS1, P38221); Mitochondrial distribution and morphology protein 35 (MDM35, O60200); Maintenance of mitochondrial morphology protein 1 (MMM1, P41800); Mitochondrial distribution and morphology protein 10 (MDM10, P18409); Mitochondrial distribution and morphology protein 12 (MDM12, Q92328); Cardiolipin synthase (CMP-forming) (CRD1, Q07560); lipase Cldp1 (CENPK1137D_3078, N1P9W4); transacylase Taz1p (CENPK1137D_1833, N1NWI7)

Metabolites
(2E)-Hexadecenoyl-CoA; 1-MLCL(0:0/16:0/16:0/16:0); 1-palmitoylglycerol 3-phosphate; 2-MLCL(16:0/16:0/16:0/0:0); CDP-DG(14:1(9Z)/14:1(11Z)); CDP-DG(18:1(11Z)/20:0); CL(14:1(9Z)/14:1(11Z)/18:1(11Z)/20:0); Coenzyme A; Cytidine monophosphate; Cytidine triphosphate; Glycerol 3-phosphate; Glycerone phosphate; Hydrogen Ion; NADP; NADPH; PA(14:1(9Z)/14:1(11Z)); PG(16:0/16:0); PGP(16:0/16:0); Palmityl-CoA; Phosphate; Pyrophosphate; Water

Summary
The biosynthesis of cardiolipin (CL) begins in the endoplasmic reticulum. Glycerone phosphate interacts with an NADPH resulting in the release of NADP and glycerol 3-phosphate. Glycerol 3-phosphate reacts with glycerol-3-phosphate O-acyltransferase resulting in the release of 1-acyl-sn-glycerol 3-phosphate (lysophosphatidic acid or LysoPA). The resulting compound reacts with an acyl-CoA via lysophosphatidate acyltransferase, resulting in the release of a phosphatidic acid (PA or 1,2-diacyl-sn-glycerol 3-phosphate). Phosphatidic acid is transported to the mitochondrial outer membrane. Once in, it gets transported into the mitochondrial inner membrane. The phosphatidic acid reacts with cytidine triphosphate through a phosphatidate cytidyltransferase resulting in the release of a CDP-diacylglycerol (CDP-DG). The resulting compound reacts with a glycerol 3-phosphate through a CDP-diacylglycerol-glycerol-3-phosphate 3-phosphatidyltransferase resulting in the release of cytidine monophosphate and phosphatidylglycerophosphate (PGP). PGP reacts with phosphatidylglycerophosphatase GEP4 resulting in the release of phosphatidylglycerol (PG). PG reacts with a CDP-DG through a cardiolipin synthase resulting in the release of CL and cytidine monophosphate. Cardiolipin remodelling begins with the removal of an acyl chain to form 1-monolysocardiolipin (1-MLCL) via the lipase Cld1p. This is followed by the enzyme Taz1p transferring an acyl chain from a phospholipid (e.g. phosphatidylcholine) to reform cardiolipin.

References
PMID 8196651, PMID 7961476, PMID 15210723, PMID 7476212, PMID 8789261, PMID 9169874, PMID 11544256, PMID 8196765, PMID 24374639, PMID 7608137, PMID 1332308, PMID 8972579, PMID 8203164